Valine, leucine, and isoleucine metabolism in Flavonifractor plautii YL31
Subsystem of EMBL GEMs Flavonifractor plautii YL31, a genome-scale metabolic model of Flavonifractor plautii YL31. It holds 15 reactions and 12 genes.
The model file names no subsystems; reactions are grouped by the subsystem or pathway that their identifiers have in BiGG, VMH, KEGG or MetaCyc, so a group may be only a fragment of its pathway.

reaction | equation | compartment | EC | gene rule | PMID
ACLS: Acetolactate synthase | H+ + 2 Pyruvate => (S)-2-Acetolactate + CO2 | cytosol | 2.2.1.6 | WP_009259283.1 or (ilvN [WP_007489462_1] and WP_009259283.1) | -
KARA1: Ketol-acid reductoisomerase (2,3-dihydroxy-3-methylbutanoate) | (R)-2,3-Dihydroxy-3-methylbutanoate + NADP+ <=> (S)-2-Acetolactate + H+ + NADPH | cytosol | 1.1.1.86 | ilvC [WP_009259285_1] | -
DHAD1: Dihydroxy-acid dehydratase (2,3-dihydroxy-3-methylbutanoate) | (R)-2,3-Dihydroxy-3-methylbutanoate => 3-Methyl-2-oxobutanoate + H2O | cytosol | 4.2.1.9 | WP_065534297.1 or WP_065535418.1 | -
IPPS: 2-isopropylmalate synthase | 3-Methyl-2-oxobutanoate + Acetyl-CoA + H2O => 3-Carboxy-3-hydroxy-4-methylpentanoate + CoA + H+ | cytosol | 2.3.3.13 | WP_065534600.1 | -
IPPMIb: 2-isopropylmalate hydratase | 2-Isopropylmaleate + H2O <=> 3-Carboxy-3-hydroxy-4-methylpentanoate | cytosol | 4.2.1.33 | WP_065534717.1 and WP_065534718.1 | -
VALTA: Valine transaminase | 2-Oxoglutarate + L-Valine <=> 3-Methyl-2-oxobutanoate + L-Glutamate | cytosol | 2.6.1.6 | WP_065533782.1 | -
ILETA: Isoleucine transaminase | 2-Oxoglutarate + L-Isoleucine <=> (S)-3-Methyl-2-oxopentanoate + L-Glutamate | cytosol | 2.6.1.42 | WP_065533782.1 | -
LEUTA: Leucine transaminase | 2-Oxoglutarate + L-Leucine <=> 4-Methyl-2-oxopentanoate + L-Glutamate | cytosol | 2.6.1.67 | WP_065533782.1 | -
IPMD: 3-isopropylmalate dehydrogenase | 3-Carboxy-2-hydroxy-4-methylpentanoate + NAD+ => 3-Carboxy-4-methyl-2-oxopentanoate + H+ + NADH | cytosol | 1.1.1.85 | WP_065533774.1 or WP_065534719.1 | -
OMCDC: 2-Oxo-4-methyl-3-carboxypentanoate decarboxylation | 3-Carboxy-4-methyl-2-oxopentanoate + H+ => 4-Methyl-2-oxopentanoate + CO2 | cytosol | 1.1.1.85 | WP_065533774.1 or WP_065534719.1 (can also be spontaneous) | -
IPPMIa: 3-isopropylmalate dehydratase | 3-Carboxy-2-hydroxy-4-methylpentanoate <=> 2-Isopropylmaleate + H2O | cytosol | 4.2.1.33 | WP_065534717.1 and WP_065534718.1 | -
THRD_L: L-threonine deaminase | L-Threonine => 2-Oxobutanoate + Ammonium | cytosol | 4.3.1.19 | WP_065534290.1 | -
ACHBS: 2-aceto-2-hydroxybutanoate synthase | 2-Oxobutanoate + H+ + Pyruvate => (S)-2-Aceto-2-hydroxybutanoate + CO2 | cytosol | 2.2.1.6 | ilvN [WP_007489462_1] and WP_009259283.1 | -
KARA2: Ketol-acid reductoisomerase (2-Acetolactate) | (S)-2-Aceto-2-hydroxybutanoate + H+ + NADPH <=> (R)-2,3-Dihydroxy-3-methylpentanoate + NADP+ | cytosol | 1.1.1.86 | ilvC [WP_009259285_1] | -
DHAD2: Dihydroxy-acid dehydratase (2,3-dihydroxy-3-methylpentanoate) | (R)-2,3-Dihydroxy-3-methylpentanoate => (S)-3-Methyl-2-oxopentanoate + H2O | cytosol | 4.2.1.9 | WP_065534297.1 or WP_065535418.1 | -

Genes: ilvN, WP_009259283.1, WP_065534297.1, WP_065535418.1, WP_065533782.1, WP_065533774.1, WP_065534719.1, WP_065534717.1, WP_065534718.1, WP_065534600.1, ilvC, WP_065534290.1